One subsystem of EMBL GEMs Blautia producta ATCC 27340 DSM 2950, a genome-scale metabolic model of Blautia producta ATCC 27340 DSM 2950: 4 reactions and 3 genes.
The model file names no subsystems; reactions are grouped by the subsystem or pathway that their identifiers have in BiGG, VMH, KEGG or MetaCyc, so a group may be only a fragment of its pathway.

1. Malic enzyme (NAD), EC 1.1.1.39
   L-Malate + NAD+ => CO2 + NADH + Pyruvate  (cytosol)
   Genes: GXM18_RS12940

2. Malic enzyme (NADP), EC 1.1.1.40
   L-Malate + NADP+ => CO2 + NADPH + Pyruvate  (cytosol)
   Genes: GXM18_RS12940

3. Inorganic diphosphatase, EC 3.6.1.1
   H2O + Diphosphate => H+ + 2 Phosphate  (cytosol)
   Genes: GXM18_RS08525 or GXM18_RS13940

4. Inorganic triphosphatase, EC 3.6.1.25
   H2O + Inorganic triphosphate => H+ + Phosphate + Diphosphate  (cytosol)
   Genes: GXM18_RS08525

Genes: GXM18_RS12940, GXM18_RS08525, GXM18_RS13940

Subsystem: Anaplerotic Reactions